Vitamin B6 metabolism in Bacillus cereus BAG1O 3
Subsystem of AGORA2 Bacillus cereus BAG1O 3, a genome-scale metabolic model of Bacillus cereus BAG1O 3, version 2.01. It holds 8 reactions and 10 genes.

- D-Erythrose 4-phosphate + H2O + NAD+ <-> 4-Phospho-D-erythronate + 2 H+ + NADH in the cytosol. Erythrose 4-phosphate dehydrogenase (EC 1.2.1.72), encoded by 1053169.3.4183.peg.
- 4-Phospho-D-erythronate + NAD+ <-> H+ + NADH + 2-Oxo-3-hydroxy-4-phosphobutanoate in the cytosol. Erythronate 4-phosphate (4per) dehydrogenase (EC 1.1.1.290), encoded by 1053169.3.1678_4.peg.
- L-glutamate + 2-Oxo-3-hydroxy-4-phosphobutanoate <-> 2-Oxoglutarate + O-Phospho-4-hydroxy-L-threonine in the cytosol. O-Phospho-4-hydroxy-L-threonine:2-oxoglutarate aminotransferase (EC 2.6.1.52), encoded by 1053169.3.1677.peg.
- H2O + O-Phospho-4-hydroxy-L-threonine -> 4-Hydroxy-L-threonine + phosphate in the cytosol. 4-Hydroxy-L-threonine synthase (EC 4.2.3.1), encoded by ICA_RS14750 or WP_000276432.1.
- Glyceraldehyde 3-phosphate + L-glutamine + D-ribulose 5-phosphate(2-) -> L-glutamate + 3 H2O + H+ + phosphate + Pyridoxal 5-phosphate in the cytosol. Pyridoxine biosynthesis glutamine amidotransferase (EC 2.4.2.-), encoded by ICA_RS22165 or ICA_RS22160.
- ATP + Pyridoxamine -> ADP + H+ + Pyridoxamine 5-phosphate in the cytosol. Pyridoxamine Kinase (EC 2.7.1.35), encoded by ICA_RS14745 or WP_000612681.1.
- ATP + Pyridoxal -> ADP + H+ + Pyridoxal 5-phosphate in the cytosol. Pyridoxal Kinase (EC 2.7.1.35), encoded by 1053169.3.4473_12.peg.
- ATP + Pyridoxine -> ADP + H+ + Pyridoxine 5-phosphate in the cytosol. Pyridoxine Kinase (EC 2.7.1.35), encoded by ICA_RS14745 or WP_000612681.1.

Genes: ICA_RS14750, WP_000276432.1, 1053169.3.4183.peg, 1053169.3.1677.peg, 1053169.3.1678_4.peg, ICA_RS22165, ICA_RS22160, ICA_RS14745, WP_000612681.1, 1053169.3.4473_12.peg